Peptidoglycan biosynthesis in Streptococcus pneumoniae serotype 14 (strain INV200)
Subsystem of Path2Models BMID000000142308, a genome-scale metabolic model of Streptococcus pneumoniae serotype 14 (strain INV200). It holds 17 reactions and 14 genes.
The model assigns no subsystems; reactions are grouped by the KEGG pathway of their KEGG reaction, so a group may be only a fragment of its pathway. Arrows are two-way because the pipeline did not curate directions.

1. UDP-N-acetylmuramoyl-L-alanyl-D-glutamyl-meso-2,6-diaminoheptanedioate:D-alanyl-D-alanine ligase(ADP-forming) (MNXR5251_i), EC 6.3.2.10, 6.3.2.15
   H(+) + UDP-N-acetylmuramoyl-L-alanyl-D-glutamyl-6-carboxy-L-lysyl-D-alanyl-D-alanine + ADP + phosphate <-> UDP-N-acetylmuramoyl-L-alanyl-D-gamma-glutamyl-meso-2,6-diaminoheptanedioate(4-) + ATP + D-alanyl-D-alanine  (intracellular)
   Genes: SPNINV200_14930

2. D-alanine:D-alanine ligase (ADP-forming) (MNXR614_i), EC 6.3.2.4
   H(+) + D-alanyl-D-alanine + ADP + phosphate <-> 2 D-alanine zwitterion + ATP  (intracellular)
   Genes: SPNINV200_14940

3. UDP-N-acetylmuramoyl-L-alanyl-D-glutamyl-L-lysine:alanyl-D-alanine ligase (ADP-forming) (MNXR56012_i), EC 6.3.2.10
   H(+) + ADP + UDP-N-acetyl-alpha-D-muramoyl-L-alanyl-gamma-D-glutamyl-L-lysyl-D-alanyl-D-alanine + phosphate <-> ATP + D-alanyl-D-alanine + UDP-N-acetylmuramoyl-L-alanyl-D-gamma-glutamyl-L-lysine(3-)  (intracellular)
   Genes: SPNINV200_14930

4. UDP-N-acetylmuramoyl-L-alanyl-D-glutamate:L-lysine gamma-ligase (ADP-forming) (MNXR55972_i), EC 6.3.2.7
   H(+) + ADP + UDP-N-acetylmuramoyl-L-alanyl-D-gamma-glutamyl-L-lysine(3-) + phosphate <-> ATP + L-lysinium(1+) + UDP-N-acetylmuramoyl-L-alanyl-D-glutamate(4-)  (intracellular)
   Genes: SPNINV200_13670

5. UDP-N-acetylmuramoyl-L-alanyl-D-glutamate:(L)-meso-2,6-diaminoheptanedioate gamma-ligase (ADP-forming) (MNXR5186_i), EC 6.3.2.13
   H(+) + UDP-N-acetylmuramoyl-L-alanyl-D-gamma-glutamyl-meso-2,6-diaminoheptanedioate(4-) + ADP + phosphate <-> ATP + meso-2,6-diaminopimelic acid dizwitterion + UDP-N-acetylmuramoyl-L-alanyl-D-glutamate(4-)  (intracellular)
   Genes: SPNINV200_14220

6. UDP-N-acetylmuramoyl-L-alanine:D-glutamate ligase(ADP-forming) (MNXR5205_i), EC 6.3.2.9
   H(+) + ADP + phosphate + UDP-N-acetylmuramoyl-L-alanyl-D-glutamate(4-) <-> UDP-N-acetylmuramoyl-L-alaninate(3-) + ATP + D-glutamate  (intracellular)
   Genes: SPNINV200_06080

7. UDP-N-acetylmuramate:L-alanine ligase (ADP-forming) (MNXR55986_i), EC 6.3.2.8
   H(+) + UDP-N-acetylmuramoyl-L-alaninate(3-) + ADP + phosphate <-> ATP + L-alanine zwitterion + UDP-N-acetyl-alpha-D-muramate  (intracellular)
   Genes: SPNINV200_13590

8. UDP-N-acetylmuramate:NADP+ oxidoreductase (MNXR56251_i), EC 1.1.1.158
   H(+) + NADH(2-) + UDP-N-acetyl-3-O-(1-carboxylatovinyl)-alpha-D-glucosamine <-> UDP-N-acetyl-alpha-D-muramate + NAD(+)  (intracellular)
   Genes: SPNINV200_12340

9. UDP-N-acetylmuramate:NADP+ oxidoreductase (MNXR55988_i), EC 1.1.1.158
   H(+) + UDP-N-acetyl-3-O-(1-carboxylatovinyl)-alpha-D-glucosamine + NADPH <-> NADP(+) + UDP-N-acetyl-alpha-D-muramate  (intracellular)
   Genes: SPNINV200_12340

10. undecaprenyl-diphosphate phosphohydrolase (MNXR56541_i), EC 3.6.1.27
   H2O + Undecaprenyl diphosphate <-> H(+) + ditrans,octacis-undecaprenyl phosphate + phosphate  (intracellular)
   Genes: SPNINV200_04160

11. UDPMurAc(oyl-L-Ala-D-gamma-Glu-L-Lys-D-Ala-D-Ala):undecaprenyl-phosphate phospho-N-acetylmuramoyl-pentapeptide-transferase (MNXR59903_i), EC 2.7.8.13
   undecaprenyldiphosphonato-N-acetylmuramoyl-L-alanyl-D-gamma-glutamyl-L-lysyl-D-alanyl-D-alanine + UMP(2-) <-> UDP-N-acetyl-alpha-D-muramoyl-L-alanyl-gamma-D-glutamyl-L-lysyl-D-alanyl-D-alanine + ditrans,octacis-undecaprenyl phosphate  (intracellular)
   Genes: SPNINV200_03030

12. UDP-N-acetylmuramoyl-L-alanyl-gamma-D-glutamyl-meso-2,6-diaminopimeloyl-D-alanyl-D-alanine:undecaprenyl-phosphate phospho-N-acetylmuramoyl-pentapeptide-transferase (MNXR36199_i), EC 2.7.8.13
   UDP-N-acetylmuramoyl-L-alanyl-D-glutamyl-6-carboxy-L-lysyl-D-alanyl-D-alanine + ditrans,octacis-undecaprenyl phosphate <-> N-acetylmuramoyl-L-alanyl-D-glutamyl-meso-2,6-diaminopimelyl-D-alanyl-D-alanine-diphosphoundecaprenol + UMP(2-)  (intracellular)
   Genes: SPNINV200_03030

13. UDP-N-acetyl-D-glucosamine:undecaprenyl-diphospho-N-acetylmuramoyl-L-alanyl-gamma-D-glutamyl-meso-2,6-diaminopimeloyl-D-alanyl-D-alanine 4-beta-N-acetylglucosaminlytransferase (MNXR55985_i), EC 2.4.1.227
   H(+) + N-acetylmuramoyl-L-alanyl-D-glutamyl-meso-2,6-diaminopimelyl-D-alanyl-D-alanine-diphosphoundecaprenyl-N-acetylglucosamine + UDP <-> N-acetylmuramoyl-L-alanyl-D-glutamyl-meso-2,6-diaminopimelyl-D-alanyl-D-alanine-diphosphoundecaprenol + UDP-N-acetyl-alpha-D-glucosamine(2-)  (intracellular)
   Genes: SPNINV200_06090

14. Phosphoenolpyruvate:UDP-N-acetyl-D-glucosamine 1-carboxyvinyl-transferase (MNXR55980_i), EC 2.5.1.7
   UDP-N-acetyl-alpha-D-glucosamine(2-) + phosphoenolpyruvate <-> UDP-N-acetyl-3-O-(1-carboxylatovinyl)-alpha-D-glucosamine + phosphate  (intracellular)
   Genes: SPNINV200_11220 or SPNINV200_17770

15. UDP-N-acetyl-D-glucosamine:N-acetyl-alpha-D-muramyl(oyl-L-Ala-gamma-D-Glu-L-Lys-D-Ala-D-Ala)-diphosphoundecaprenol 4-beta-N-acetylglucosaminlytransferase (MNXR55984_i), EC 2.4.1.227
   H(+) + undecaprenyldiphosphonato-N-acetyl-(N-acetylglucosaminyl)muramoyl-L-alanyl-gamma-D-glutamyl-L-lysyl-D-alanyl-D-alanine + UDP <-> undecaprenyldiphosphonato-N-acetylmuramoyl-L-alanyl-D-gamma-glutamyl-L-lysyl-D-alanyl-D-alanine + UDP-N-acetyl-alpha-D-glucosamine(2-)  (intracellular)
   Genes: SPNINV200_06090

16. L-alanyl-tRNA:undecaprenyl-diphospho-N-acetylmuramoyl-(N-acetylglucosamine)-L-alanyl-gamma-D-glutamyl-L-lysyl-(L-alanyl)-D-alanyl-D-alanine alanyltransferase (MNXR60920_i), EC 2.3.2.-
   Undecaprenyl-diphospho-N-acetylmuramoyl-(N-acetylglucosamine)-L-alanyl-gamma-D-glutamyl-L-lysyl-(L-alanyl-L-alanyl)-D-alanyl-D-alanine + tRNA(Ala) <-> Undecaprenyl-diphospho-N-acetylmuramoyl-(N-acetylglucosamine)-L-alanyl-gamma-D-glutamyl-L-lysyl-(L-alanyl)-D-alanyl-D-alanine + Ala-tRNA(Ala)  (intracellular)
   Genes: SPNINV200_05430

17. L-alanyl-tRNA:undecaprenyl-diphospho-N-acetylmuramoyl-(N-acetylglucosamine)-L-alanyl-gamma-D-glutamyl-L-lysyl-D-alanyl-D-alanine N6-alanyltransferase (MNXR60919_i), EC 2.3.2.10
   undecaprenyldiphosphonato-N-acetyl-(N-acetylglucosaminyl)muramoyl-L-alanyl-gamma-D-glutamyl-L-lysyl-D-alanyl-D-alanine + Ala-tRNA(Ala) <-> Undecaprenyl-diphospho-N-acetylmuramoyl-(N-acetylglucosamine)-L-alanyl-gamma-D-glutamyl-L-lysyl-(L-alanyl)-D-alanyl-D-alanine + tRNA(Ala)  (intracellular)
   Genes: SPNINV200_05420

Genes: SPNINV200_14930, SPNINV200_14220, SPNINV200_13590, SPNINV200_06080, SPNINV200_14940, SPNINV200_11220, SPNINV200_17770, SPNINV200_12340, SPNINV200_04160, SPNINV200_06090, SPNINV200_03030, SPNINV200_13670, SPNINV200_05430, SPNINV200_05420